blankName (saracardoso/Metabolic_Models): Prostaglandin biosynthesis
Organism: Homo sapiens
61 reactions and 39 genes.

reaction | equation | compartment | EC | gene rule | PMID
MAR01305 | arachidonate + 2 O2 => prostaglandin G2 | endoplasmic reticulum | 1.14.99.1 | PTGS2 or PTGS1 | 4521806, 4776443 Closed in the default model.
MAR01307 | 2 H+ + prostaglandin G2 => H2O + prostaglandin H2 | endoplasmic reticulum | 1.14.99.1 | PTGS2 or PTGS1 | 4514999 Closed in the default model.
MAR01308 | prostaglandin H2 => prostaglandin I2 | endoplasmic reticulum | 5.3.99.4 | PTGIS | 15115769 Closed in the default model.
MAR01313 | prostaglandin H2 => thromboxane A2 | endoplasmic reticulum | 5.3.99.5 | TBXAS1 | 7925341, 11465543 Closed in the default model.
MAR01315 | H2O + thromboxane A2 => thromboxane B2 | endoplasmic reticulum | - | - | - Closed in the default model.
MAR01310 | 6-oxo-prostaglandin F1alpha => H2O + prostaglandin I2 | endoplasmic reticulum | - | - | 10534257 Closed in the default model.
NAD Dependent 11-Hydroxythromboxane B2 Dehydrogenase | 11-dehydro-thromboxane B2 + H+ + NADH <=> NAD+ + thromboxane B2 | cytosol | - | - | -
MAR01319 | 6-oxo-prostaglandin E1 + H+ + NADH <=> 6-oxo-prostaglandin F1alpha + NAD+ | cytosol | - | - | -
MAR01318 | 6-oxo-prostaglandin F1alpha => H2O + prostaglandin I2 | cytosol | - | - | - Closed in the default model.
MAR01320 | 6-oxo-prostaglandin F1alpha + 2 H+ + 2 NADH <=> H2O + 2 NAD+ + prostaglandin F1alpha | cytosol | - | - | -
MAR01321 | H2O + prostaglandin A2 <=> prostaglandin E2 | cytosol | 4.2.1.- | RPP14 or SCARF2 | 10200320, 234423
MAR01324 | H2O + prostaglandin B2 <=> prostaglandin E2 | cytosol | - | - | 11447235
MAR01341 | H2O + prostaglandin-PGE2-glyceryl ester <=> glycerol + H+ + prostaglandin E2 | cytosol | 3.1.-.- | - | 11447235
MAR01342 | H2O + prostaglandin-PGE2-1-glyceryl ester <=> glycerol + H+ + prostaglandin E2 | cytosol | 3.1.-.- | - | 11447235
MAR01343 | H2O + prostaglandin-PGE2-3-glyceryl ester <=> glycerol + H+ + prostaglandin E2 | cytosol | 3.1.-.- | - | 11447235
MAR01322 | prostaglandin A2 => prostaglandin C2 | cytosol | 5.3.-.- | - | 234423 Closed in the default model.
MAR01323 | prostaglandin B2 => prostaglandin C2 | cytosol | 5.3.3.9 | - | 234423 Closed in the default model.
MAR01328 | 15-keto-prostaglandin F2alpha + H+ + NADH <=> NAD+ + prostaglandin F2alpha | cytosol | - | - | -
MAR01325 | NAD+ + prostaglandin F2alpha => H+ + NADH + prostaglandin H2 | cytosol | 1.1.1.188 | AKR1C3 | - Closed in the default model.
MAR01312 | prostaglandin H2 => prostaglandin E2 | cytosol | 5.3.99.3 | PTGES3 or PTGES2 or PTGES | 10922363 Closed in the default model.
MAR01330 | prostaglandin H2 => prostaglandin D2 | cytosol | 5.3.99.2 | PTGDS or HPGDS | - Closed in the default model.
MAR01329 | H+ + NADPH + prostaglandin D2 => NADP+ + prostaglandin F2alpha | cytosol | 1.1.1.188 | AKR1C3 | - Closed in the default model.
MAR01326 | NADP+ + prostaglandin F2alpha => H+ + NADPH + prostaglandin H2 | cytosol | 1.1.1.188 | AKR1C3 | 12543809, 7948008 Closed in the default model.
MAR01327 | NADP+ + prostaglandin F2alpha => H+ + NADPH + prostaglandin E2 | cytosol | 1.1.1.184, 1.1.1.189 | DHRS4 or CBR1 or CBR3 or AKR1C3 | - Closed in the default model.
MAR01336 | 15-dehydro-prostaglandin D2 + H+ + NADPH <=> NADP+ + prostaglandin D2 | cytosol | - | - | -
MAR01338 | 15-deoxy-delta-12,14-PGD2 + H2O <=> prostaglandin D2 | cytosol | - | - | -
MAR01383 | 9-deoxy-delta12-PGD2 + H2O <=> 2 H+ + prostaglandin D2 | cytosol | - | - | 9755286
MAR01333 | H2O + prostaglandin J2 <=> prostaglandin D2 | endoplasmic reticulum | - | - | 9755286, 10200320, 10200320, 11786541, 8521498, 8521498, 11786541
MAR01334 | 15-deoxy-PGD2 + H2O => prostaglandin D2 | cytosol | - | - | 8521498, 11786541 Closed in the default model.
MAR01335 | delta-12-prostaglandin J2 + H2O => prostaglandin D2 | endoplasmic reticulum | - | - | 9755286 Closed in the default model.
MAR01337 | 13,14-dihydro-15-keto-PGD2 <=> 15-dehydro-prostaglandin D2 + 2 H+ | cytosol | - | - | -
MAR01339 | 12(S)-HHT + H+ + malonic-dialdehyde => prostaglandin H2 | cytosol | 5.3.99.5 | TBXAS1 | 6812567, 6440597, 11097184, 6440597 Closed in the default model.
MAR01344 | 15-oxo-prostaglandin E2-glyceryl ester + H+ + NADPH <=> NADP+ + prostaglandin-PGE2-glyceryl ester | cytosol | 1.1.1.141 | HPGD | -
MAR01345 | H2O + prostaglandin-PGB2-glyceryl ester <=> prostaglandin-PGE2-glyceryl ester | cytosol | - | - | 11447235
MAR01347 | 2-arachidonoylglycerol + H2O => arachidonate + glycerol + H+ | cytosol | 3.5.1.99 | FAAH | 12023533, 11585048 Closed in the default model.
MAR01346 | arachidonate + ethanolamine => anandamide + H2O | cytosol | 3.5.1.99 | FAAH | 11585048, 12023533, 12060782, 11585048
MAR01364 | arachidonate + O2- => 12-peroxy-(5Z,8Z,10E,14Z)-eicosatetraenoate + H+ | cytosol | - | - | 2123555 Closed in the default model.
MAR01365 | 12-peroxy-(5Z,8Z,10E,14Z)-eicosatetraenoate + ascorbate + O2 => 11,15-cyclo-12,14-cycloperoxy-8-hydroperoxy-(5Z,9E)-eicosadienoate + monodehydroascorbate | cytosol | - | - | 2123555
MAR01366 | 11,15-cyclo-12,14-cycloperoxy-8-hydroperoxy-(5Z,9E)-eicosadienoate + 4 H+ <=> 11,15-cyclo-8,12,14-trihydroxy-(5Z,9E)-eicosadienoic acid + H2O | cytosol | - | - | 2123555
MAR01350 | 2-arachidonoylglycerol + O2 => 12-hydroperoxyeicosatetraenoate-glyceryl-ester | cytosol | 1.14.99.1 | PTGS2 or PTGS1 | 12244105
MAR01370 | GSH + prostaglandin A2 <=> S-(PGA2)-glutathione | cytosol | 2.5.1.18 | MGST1 or GSTO2 or GSTP1 or MGST2 or GSTT2 or GSTZ1 or GSTT2B or GSTM1 or GSTM5 or GSTM3 or MGST3 or PTGES or GSTO1 or HPGDS or GSTM4 or GSTA4 or GSTA3 or GSTA5 or GSTK1 or GSTM2 or GSTA1 or GSTA2 | 9755286
MAR01374 | 15-deoxy-delta-12,14-PGJ2 + H2O <=> delta-12-prostaglandin J2 | cytosol | - | - | -
MAR01373 | delta-12-prostaglandin J2 <=> prostaglandin J2 | cytosol | - | - | -
MAR01332 | H2O + prostaglandin J2 => prostaglandin D2 | cytosol | - | - | 9755286, 10200320, 10200320, 11786541, 8521498, 8521498, 11786541 Closed in the default model.
MAR01367 | GSH + prostaglandin J2 <=> S-(PGJ2)-glutathione | cytosol | 1.1.1.188, 2.5.1.18 | MGST1 or GSTO2 or GSTP1 or MGST2 or GSTT2 or GSTZ1 or GSTT2B or GSTM1 or GSTM5 or GSTM3 or MGST3 or PTGES or GSTO1 or HPGDS or GSTM4 or GSTA4 or GSTA3 or GSTA5 or AKR1C3 or GSTK1 or GSTM2 or GSTA1 or GSTA2 | 9755286, 9755286
MAR01379 | delta-12-prostaglandin J2 + GSH <=> S-(9-deoxy-delta9,12-PGD2)-glutathione | cytosol | 2.5.1.18 | MGST1 or GSTO2 or GSTP1 or MGST2 or GSTT2 or GSTZ1 or GSTT2B or GSTM1 or GSTM5 or GSTM3 or MGST3 or PTGES or GSTO1 or HPGDS or GSTM4 or GSTA4 or GSTA3 or GSTA5 or GSTK1 or GSTM2 or GSTA1 or GSTA2 | 9755286
MAR01382 | H+ + NADPH + S-(9-deoxy-delta9,12-PGD2)-glutathione <=> NADP+ + S-(11-OH-9-deoxy-delta9,12-PGD2)-glutathione | cytosol | 1.1.1.188 | AKR1C3 | 9755286
MAR01375 | 15-deoxy-prostaglandin J2 + H2O => prostaglandin J2 | cytosol | - | - | 10200320, 8521498, 11786541 Closed in the default model.
MAR01376 | 15-deoxy-prostaglandin J2 + H2O => delta-12-prostaglandin J2 | cytosol | - | - | 11786541, 8521498, 11786541, 8521498 Closed in the default model.
MAR01384 | 9-deoxy-delta12-PGD2 + GSH <=> S-(9-deoxy-delta12-PGD2)-glutathione | cytosol | 2.5.1.18 | MGST1 or GSTO2 or GSTP1 or MGST2 or GSTT2 or GSTZ1 or GSTT2B or GSTM1 or GSTM5 or GSTM3 or MGST3 or PTGES or GSTO1 or HPGDS or GSTM4 or GSTA4 or GSTA3 or GSTA5 or GSTK1 or GSTM2 or GSTA1 or GSTA2 | 9755286
MAR01387 | H+ + NADPH + S-(9-deoxy-delta12-PGD2)-glutathione <=> NADP+ + S-(11-hydroxy-9-deoxy-delta12-PGD2)-glutathione | cytosol | 1.1.1.188 | AKR1C3 | 9755286
MAR01388 | dihomo-gamma-linolenate + O2 => 15-HpETrE | cytosol | 1.13.11.33 | ALOX15 or ALOX15B | -
MAR01389 | 15(S)-HETrE + H2O <=> 15-HpETrE + 2 H+ | cytosol | - | - | 10617998, 1329675
MAR01390 | dihomo-gamma-linolenate + 2 O2 => prostaglandin G1 | cytosol | 1.14.99.1 | PTGS2 or PTGS1 | 9115911, 9732298 Closed in the default model.
MAR01391 | dihomo-gamma-linolenate + 2 O2 => prostaglandin G1 | endoplasmic reticulum | 1.14.99.1 | PTGS2 or PTGS1 | 9115911, 9732298
MAR01393 | 2 H+ + prostaglandin G1 <=> H2O + prostaglandin H1 | endoplasmic reticulum | 1.14.99.1 | PTGS2 or PTGS1 | -
MAR01395 | H2O + prostaglandin A1 <=> prostaglandin E1 | cytosol | 4.2.1.- | RPP14 or SCARF2 | 234423
MAR01394 | prostaglandin E1 => prostaglandin H1 | cytosol | 5.3.99.3 | PTGES3 or PTGES2 or PTGES | 9732298, 9115911 Closed in the default model.
MAR01398 | GSH + prostaglandin A1 <=> S-(PGA1)-glutathione | cytosol | 2.5.1.18 | MGST1 or GSTO2 or GSTP1 or MGST2 or GSTT2 or GSTZ1 or GSTT2B or GSTM1 or GSTM5 or GSTM3 or MGST3 or PTGES or GSTO1 or HPGDS or GSTM4 or GSTA4 or GSTA3 or GSTA5 or GSTK1 or GSTM2 or GSTA1 or GSTA2 | 9755286
MAR01401 | prostaglandin A1 => prostaglandin C1 | cytosol | 5.3.3.9 | - | 234423 Closed in the default model.
MAR01402 | prostaglandin B1 => prostaglandin C1 | cytosol | 5.3.3.9 | - | 234423 Closed in the default model.

Genes: PTGS2, PTGS1, PTGIS, PTGES3, PTGES2, PTGES, TBXAS1, RPP14, SCARF2, AKR1C3, DHRS4, CBR1, CBR3, PTGDS, HPGDS, HPGD, FAAH, MGST1, GSTO2, GSTP1, MGST2, GSTT2, GSTZ1, GSTT2B, GSTM1, GSTM5, GSTM3, MGST3, GSTO1, GSTM4, GSTA4, GSTA3, GSTA5, GSTK1, GSTM2, GSTA1, GSTA2, ALOX15, ALOX15B